test_dfba_model (Halo-GEM): Murein Recycling
Organism: an organism that the file does not name
26 reactions and 20 genes.

1. L-alanyl-gamma-L-glutamate peptidase (No1) (RXN0-6981No1), EC 3.4.13.18
   H2O + L-alanine-L-glutamate + 2.71943e-06 prot_TD01GL003160 => L-Glutamate + L-Alanine  (cytosol)
   Genes: TD01GL003160
   Rhea 29335, 29336; MetaNetX MNXR101011

2. Murein D,D-endopeptidase (murein3px4p) (periplasm) (MDDEP2pp)
   H2O + Two disacharide linked murein units, tripeptide crosslinked tetrapeptide (A2pm->D-ala) (middle of chain) => Two linked disacharide tetrapeptide and tripeptide murein units (uncrosslinked, middle of chain)  (periplasm)
   Genes: TD01GL000900 or TD01GL003138 or TD01GL002457 or TD01GL000314
   MetaNetX MNXR101435

3. Murein lytic transglycosylase (murein4p3p) (periplasm) (MLTGY2pp)
   Two linked disacharide tetrapeptide and tripeptide murein units (uncrosslinked, middle of chain) => N-Acetyl-D-glucosamine(anhydrous)N-Acetylmuramyl-tripeptide + N-Acetyl-D-glucosamine(anhydrous)N-Acetylmuramyl-tetrapeptide  (periplasm)
   Genes: TD01GL001768 or TD01GL003100 or TD01GL002263 or TD01GL001565 or TD01GL002363
   MetaNetX MNXR101627

4. N-Acetyl-D-glucosamine(anhydrous)N-Acetylmuramyl-tripeptide amidase (periplasm) (AGM3PApp)
   H2O + N-Acetyl-D-glucosamine(anhydrous)N-Acetylmuramyl-tripeptide => L-alanine-D-glutamate-meso-2,6-diaminoheptanedioate + N-Acetyl-D-glucosamine(anhydrous)N-Acetylmuramic acid  (periplasm)
   Genes: TD01GL002379
   MetaNetX MNXR95543

5. Tripeptide (LalaDgluMdap) transport via ABC system (periplasm) (3PEPTabcpp)
   ATP [cytosol] + H2O [cytosol] + L-alanine-D-glutamate-meso-2,6-diaminoheptanedioate [periplasm] => ADP [cytosol] + Phosphate [cytosol] + L-alanine-D-glutamate-meso-2,6-diaminoheptanedioate [cytosol] + H+ [cytosol]
   Genes: TD01GL000478 and TD01GL001765 and TD01GL001766 and TD01GL001767
   MetaNetX MNXR94970

6. UDP-N-acetylmuramate:L-alanyl-gamma-D-glutamyl-meso-diaminopimelate ligase (UM3PL)
   ATP + UDP-N-acetylmuramate + L-alanine-D-glutamate-meso-2,6-diaminoheptanedioate => ADP + Phosphate + H+ + UDP-N-acetylmuramoyl-L-alanyl-D-gamma-glutamyl-meso-2,6-diaminopimelate  (cytosol)
   Genes: TD01GL001553
   MetaNetX MNXR105115

7. GlcNAc-anhMurNAc transport in via proton symport (periplasm) (AGMt2pp)
   H+ [periplasm] + N-Acetyl-D-glucosamine(anhydrous)N-Acetylmuramic acid [periplasm] => H+ [cytosol] + N-Acetyl-D-glucosamine(anhydrous)N-Acetylmuramic acid [cytosol]
   Genes: TD01GL002152
   MetaNetX MNXR95555

8. N-Acetyl-D-glucosamine(anhydrous)N-Acetylmuramyl beta -1,4-N-acetylglucosaminidase (AGMH)
   H2O + N-Acetyl-D-glucosamine(anhydrous)N-Acetylmuramic acid => N-Acetyl-D-glucosamine + 1,6-anhydrous-N-Acetylmuramate  (cytosol)
   Genes: TD01GL001680
   MetaNetX MNXR95550

9. 1,6-anhydrous-N-Acetylmuramate kinase (ANHMK)
   ATP + H2O + 1,6-anhydrous-N-Acetylmuramate => ADP + N-acetylmuramate 6-phosphate + H+  (cytosol)
   Genes: TD01GL000389
   MetaNetX MNXR95840

10. GlcNAc-anhMurNAc tripeptide transport in via proton symport (periplasm) (AGM3Pt2pp)
   N-Acetyl-D-glucosamine(anhydrous)N-Acetylmuramyl-tripeptide [periplasm] + H+ [periplasm] => N-Acetyl-D-glucosamine(anhydrous)N-Acetylmuramyl-tripeptide [cytosol] + H+ [cytosol]
   Genes: TD01GL002152
   MetaNetX MNXR95545

11. N-Acetyl-D-glucosamine(anhydrous)N-Acetylmuramyl-tripeptide amidase (AGM3PA)
   H2O + N-Acetyl-D-glucosamine(anhydrous)N-Acetylmuramyl-tripeptide => L-alanine-D-glutamate-meso-2,6-diaminoheptanedioate + N-Acetyl-D-glucosamine(anhydrous)N-Acetylmuramic acid  (cytosol)
   Genes: TD01GL003064
   MetaNetX MNXR95543

12. N-Acetyl-D-glucosamine(anhydrous)N-Acetylmuramyl-tripeptide beta -1,4-N-acetylglucosaminidase (AGM3PH)
   H2O + N-Acetyl-D-glucosamine(anhydrous)N-Acetylmuramyl-tripeptide => 1,6-anhydrous-N-Acetylmuramyl-tripeptide + N-Acetyl-D-glucosamine  (cytosol)
   Genes: TD01GL001680
   MetaNetX MNXR95544

13. Anhydrous-N-Acetylmuramyl-tripeptide amidase (AM3PA)
   H2O + 1,6-anhydrous-N-Acetylmuramyl-tripeptide => L-alanine-D-glutamate-meso-2,6-diaminoheptanedioate + 1,6-anhydrous-N-Acetylmuramate  (cytosol)
   Genes: TD01GL003064
   MetaNetX MNXR95792

14. N-Acetyl-D-glucosamine(anhydrous)N-Acetylmuramyl-tetrapeptide amidase (periplasm) (AGM4PApp)
   H2O + N-Acetyl-D-glucosamine(anhydrous)N-Acetylmuramyl-tetrapeptide => L-alanine-D-glutamate-meso-2,6-diaminoheptanedioate-D-alanine + N-Acetyl-D-glucosamine(anhydrous)N-Acetylmuramic acid  (periplasm)
   Genes: TD01GL002379
   MetaNetX MNXR95546

15. Tetrapeptide (LalaDgluMdapDala) transport via ABC system (periplasm) (4PEPTabcpp)
   ATP [cytosol] + H2O [cytosol] + L-alanine-D-glutamate-meso-2,6-diaminoheptanedioate-D-alanine [periplasm] => ADP [cytosol] + Phosphate [cytosol] + L-alanine-D-glutamate-meso-2,6-diaminoheptanedioate-D-alanine [cytosol] + H+ [cytosol]
   Genes: TD01GL000478 and TD01GL001765 and TD01GL001766 and TD01GL001767
   MetaNetX MNXR95050

16. UDP-N-acetylmuramate:L-alanyl-gamma-D-glutamyl-meso-diaminopimelate-D-alanine ligase (UM4PL)
   ATP + UDP-N-acetylmuramate + L-alanine-D-glutamate-meso-2,6-diaminoheptanedioate-D-alanine => ADP + Phosphate + H+ + UDP-N-acetylmuramoyl-L-alanyl-D-gamma-glutamyl-meso-2,6-diaminopimelate-D-alanine  (cytosol)
   Genes: TD01GL001553
   MetaNetX MNXR105117

17. GlcNAc-anhMurNAc tetrapeptide transport in via proton symport (periplasm) (AGM4Pt2pp)
   N-Acetyl-D-glucosamine(anhydrous)N-Acetylmuramyl-tetrapeptide [periplasm] + H+ [periplasm] => N-Acetyl-D-glucosamine(anhydrous)N-Acetylmuramyl-tetrapeptide [cytosol] + H+ [cytosol]
   Genes: TD01GL002152
   MetaNetX MNXR95549

18. N-Acetyl-D-glucosamine(anhydrous)N-Acetylmuramyl-tetrapeptide amidase (AGM4PA)
   H2O + N-Acetyl-D-glucosamine(anhydrous)N-Acetylmuramyl-tetrapeptide => L-alanine-D-glutamate-meso-2,6-diaminoheptanedioate-D-alanine + N-Acetyl-D-glucosamine(anhydrous)N-Acetylmuramic acid  (cytosol)
   Genes: TD01GL003064
   MetaNetX MNXR95546

19. N-Acetyl-D-glucosamine(anhydrous)N-Acetylmuramyl-tetrapeptide beta -1,4-N-acetylglucosaminidase (AGM4PH)
   H2O + N-Acetyl-D-glucosamine(anhydrous)N-Acetylmuramyl-tetrapeptide => N-Acetyl-D-glucosamine + 1,6-anhydrous-N-Acetylmuramyl-tetrapeptide  (cytosol)
   Genes: TD01GL001680
   MetaNetX MNXR95548

20. Anhydrous-N-Acetylmuramyl-tetrapeptide amidase (AM4PA)
   H2O + 1,6-anhydrous-N-Acetylmuramyl-tetrapeptide => L-alanine-D-glutamate-meso-2,6-diaminoheptanedioate-D-alanine + 1,6-anhydrous-N-Acetylmuramate  (cytosol)
   Genes: TD01GL003064
   MetaNetX MNXR95793

21. Murein D,D-endopeptidase (murein5px4p) (periplasm) (MDDEP3pp)
   H2O + Two disacharide linked murein units, pentapeptide crosslinked tetrapeptide (A2pm->D-ala) (middle of chain) => Two linked disacharide pentapeptide and tetrapeptide murein units (uncrosslinked, middle of chain)  (periplasm)
   Genes: TD01GL000900 or TD01GL003138 or TD01GL002457 or TD01GL000314
   MetaNetX MNXR101436

22. Murein D,D-endopeptidase (murein4px4px4p) (periplasm) (MDDEP4pp)
   H2O + Three disacharide linked murein units (tetrapeptide crosslinked tetrapeptide (A2pm->D-ala) & tetrapeptide corsslinked tetrapeptide (A2pm->D-ala)) (middle of chain) => Three disacharide linked murein units (tetrapeptide crosslinked tetrapeptide (A2pm->D-ala), one uncrosslinked tetrapaptide) (middle of chain)  (periplasm)
   Genes: TD01GL000900 or TD01GL003138 or TD01GL002457 or TD01GL000314
   MetaNetX MNXR101437

23. Murein lytic transglycosylase (murein4px4p4p) (periplasm) (MLTGY4pp)
   Three disacharide linked murein units (tetrapeptide crosslinked tetrapeptide (A2pm->D-ala), one uncrosslinked tetrapaptide) (middle of chain) => N-Acetyl-D-glucosamine(anhydrous)N-Acetylmuramyl-tetrapeptide + Two disacharide linked murein units, tetrapeptide corsslinked tetrapeptide (A2pm->D-ala) (middle of chain)  (periplasm)
   Genes: TD01GL001768 or TD01GL003100 or TD01GL002263 or TD01GL001565 or TD01GL002363
   MetaNetX MNXR101629

24. Murein D,D-endopeptidase (murein4px4p) (periplasm) (MDDEP1pp)
   H2O + Two disacharide linked murein units, tetrapeptide corsslinked tetrapeptide (A2pm->D-ala) (middle of chain) => Two linked disacharide tetrapeptide murein units (uncrosslinked, middle of chain)  (periplasm)
   Genes: TD01GL000900 or TD01GL003138 or TD01GL002457 or TD01GL000314
   MetaNetX MNXR101434

25. Murein lytic transglycosylase (murein4p4p) (periplasm) (MLTGY1pp)
   Two linked disacharide tetrapeptide murein units (uncrosslinked, middle of chain) => 2 N-Acetyl-D-glucosamine(anhydrous)N-Acetylmuramyl-tetrapeptide  (periplasm)
   Genes: TD01GL001768 or TD01GL003100 or TD01GL002263 or TD01GL001565 or TD01GL002363
   MetaNetX MNXR101626

26. Murein lytic transglycosylase (murein3p3p) (periplasm) (MLTGY3pp)
   Two linked disacharide tripeptide murein units (uncrosslinked, middle of chain) => 2 N-Acetyl-D-glucosamine(anhydrous)N-Acetylmuramyl-tripeptide  (periplasm)
   Genes: TD01GL001768 or TD01GL003100 or TD01GL002263 or TD01GL001565 or TD01GL002363
   MetaNetX MNXR101628

Genes: TD01GL003064, TD01GL003160, TD01GL002379, TD01GL000478, TD01GL001765, TD01GL001766, TD01GL001767, TD01GL002152, TD01GL000389, TD01GL001680, TD01GL000900, TD01GL003138, TD01GL002457, TD01GL000314, TD01GL001768, TD01GL003100, TD01GL002263, TD01GL001565, TD01GL002363, TD01GL001553